One subsystem of AGORA 1.03 Weissella cibaria KACC 11862, a genome-scale metabolic model of Weissella cibaria KACC 11862: 7 reactions and 6 genes.

reaction | equation | compartment | EC | gene rule | PMID
Acetyl-CoA:acetoacetyl-CoA transferase, reversible | Acetoacetyl-CoA + acetate ⇌ acetoacetate + Acetyl-CoA | cytosol | - | g.28337.CDS.1564 and unknown gene | -
Acetyl-CoA:butyrate-CoA transferase, reversible | acetate + Butanoyl-CoA ⇌ Acetyl-CoA + butyrate | cytosol | - | g.28337.CDS.1564 and unknown gene | -
acetolactate decarboxylase | (S)-2-Acetolactate + proton → (R)-Acetoin + carbon dioxide | cytosol | 4.1.1.5 | g.28337.CDS.551 or g.28337.CDS.370 | -
acetoin dehydrogenase | (R)-Acetoin + Nicotinamide adenine dinucleotide → Diacetyl + proton + Nicotinamide adenine dinucleotide - reduced | cytosol | 1.1.1.303 | g.28337.CDS.510 | -
R R butanediol dehydrogenase | R R 2 3 Butanediol + Nicotinamide adenine dinucleotide ⇌ (R)-Acetoin + proton + Nicotinamide adenine dinucleotide - reduced | cytosol | 1.1.1.4 | g.28337.CDS.510 | -
acetoacetyl-CoA reductase reversible | Acetoacetyl-CoA + proton + Nicotinamide adenine dinucleotide phosphate - reduced → (S)-3-hydroxybutanoyl-CoA(4-) + Nicotinamide adenine dinucleotide phosphate | cytosol | - | g.28337.CDS.1382 or g.28337.CDS.1382 | -
(S,S)-Butane-2,3-diol:NAD+ oxidoreductase | (S,S)-2,3-Butanediol + Nicotinamide adenine dinucleotide ⇌ (S)-Acetoin + proton + Nicotinamide adenine dinucleotide - reduced | cytosol | - | g.28337.CDS.2017 | -

Subsystem: Butanoate metabolism